A KEGG organism pathway
Organism: Taeniopygia guttata (zebra finch) (Eukaryotes > Animals > Birds > Passeriformes)
Genes are placed on KEGG's reference pathway by orthology. The organism may not use every step.

Reaction sequence 1:
Step 1: beta-D-Glucose 6-phosphate <=> D-Glucono-1,5-lactone 6-phosphate. beta-D-Glucose 6-phosphate + NADP+ <=> D-Glucono-1,5-lactone 6-phosphate + NADPH + H+ (R02736, EC 1.1.1.363, 1.1.1.49). Catalysed by glucose-6-phosphate 1-dehydrogenase: G6PD (115492063). Alternatively: beta-D-Glucose 6-phosphate + NAD+ <=> D-Glucono-1,5-lactone 6-phosphate + NADH + H+ (R10907, EC 1.1.1.363). Catalysed by glucose-6-phosphate 1-dehydrogenase: G6PD.
Step 2: D-Glucono-1,5-lactone 6-phosphate <=> 6-Phospho-D-gluconate. D-Glucono-1,5-lactone 6-phosphate + H2O <=> 6-Phospho-D-gluconate (R02035, EC 3.1.1.31). Catalysed by 6-phosphogluconolactonase: PGLS (100190055).
Step 3: 6-Phospho-D-gluconate <=> D-Ribulose 5-phosphate. 6-Phospho-D-gluconate + NADP+ <=> D-Ribulose 5-phosphate + CO2 + NADPH + H+ (R01528, EC 1.1.1.44). Catalysed by 6-phosphogluconate dehydrogenase: PGD (100534626). Alternatively: 6-Phospho-D-gluconate + NAD+ <=> D-Ribulose 5-phosphate + CO2 + NADH + H+ (R10221, EC 1.1.1.343). Catalysed by 6-phosphogluconate dehydrogenase: PGD.
Step 4: D-Ribulose 5-phosphate <=> D-Xylulose 5-phosphate (R01529, EC 5.1.3.1). Catalysed by ribulose-phosphate 3-epimerase: RPE (100227197).
Step 5: From the product of step 3: D-Ribulose 5-phosphate <=> D-Ribose 5-phosphate. D-Ribose 5-phosphate <=> D-Ribulose 5-phosphate (R01056, EC 5.3.1.6). Catalysed by ribose 5-phosphate isomerase A: RPIA (100230152).
Step 6: D-Ribose 5-phosphate + D-Xylulose 5-phosphate <=> Sedoheptulose 7-phosphate + D-Glyceraldehyde 3-phosphate. Sedoheptulose 7-phosphate + D-Glyceraldehyde 3-phosphate <=> D-Ribose 5-phosphate + D-Xylulose 5-phosphate (R01641, EC 2.2.1.1). Catalysed by transketolase: TKT (100220154).
Step 7: Sedoheptulose 7-phosphate + D-Glyceraldehyde 3-phosphate <=> D-Erythrose 4-phosphate + D-Fructose 6-phosphate (R08575, EC 2.2.1.2). Catalysed by transaldolase: TALDO1 (100232597).
Step 8: D-Erythrose 4-phosphate + D-Xylulose 5-phosphate <=> D-Fructose 6-phosphate + D-Glyceraldehyde 3-phosphate. D-Fructose 6-phosphate + D-Glyceraldehyde 3-phosphate <=> D-Erythrose 4-phosphate + D-Xylulose 5-phosphate (R01067, EC 2.2.1.1). Catalysed by transketolase: TKT.
Step 9: D-Fructose 6-phosphate <=> alpha-D-Glucose 6-phosphate. alpha-D-Glucose 6-phosphate <=> D-Fructose 6-phosphate (R13199, EC 5.3.1.9). Catalysed by glucose-6-phosphate isomerase: GPI (100231122).
Step 10: alpha-D-Glucose 6-phosphate <=> beta-D-Glucose 6-phosphate (R02739, EC 5.3.1.9). Catalysed by glucose-6-phosphate isomerase: GPI.

Reaction sequence 2 (genes listed for only part of it):
Step 1: CO2 + D-Ribulose 1,5-bisphosphate <=> 3-Phospho-D-glycerate. Reaction R00024. No gene is listed for this step.
Step 2: 3-Phospho-D-glycerate <=> 3-Phospho-D-glyceroyl phosphate. ATP + 3-Phospho-D-glycerate <=> ADP + 3-Phospho-D-glyceroyl phosphate (R01512, EC 2.7.2.3). Catalysed by phosphoglycerate kinase: PGK1 (100232264).
Step 3: 3-Phospho-D-glyceroyl phosphate <=> D-Glyceraldehyde 3-phosphate. D-Glyceraldehyde 3-phosphate + Orthophosphate + NAD+ <=> 3-Phospho-D-glyceroyl phosphate + NADH + H+ (R01061, EC 1.2.1.12). Catalysed by glyceraldehyde 3-phosphate dehydrogenase (phosphorylating): GAPDH (100190636).
Step 4: D-Glyceraldehyde 3-phosphate <=> Glycerone phosphate (R01015, EC 5.3.1.1). Catalysed by triosephosphate isomerase (TIM): TPI1 (100190753).
Step 5: D-Glyceraldehyde 3-phosphate + Glycerone phosphate <=> D-Fructose 1,6-bisphosphate. D-Fructose 1,6-bisphosphate <=> Glycerone phosphate + D-Glyceraldehyde 3-phosphate (R01068, EC 4.1.2.13). Catalysed by fructose-bisphosphate aldolase, class I: ALDOB (100227328), ALDOC (115497715).
Step 6: D-Fructose 1,6-bisphosphate <=> D-Fructose 6-phosphate. D-Fructose 1,6-bisphosphate + H2O <=> D-Fructose 6-phosphate + Orthophosphate (R00762, EC 3.1.3.11). Catalysed by fructose-1,6-bisphosphatase I: FBP2 (100219012), FBP1 (100222802).
Step 7: D-Fructose 6-phosphate + D-Glyceraldehyde 3-phosphate <=> D-Erythrose 4-phosphate + D-Xylulose 5-phosphate. Reaction R01067 (TKT), as in step 8 of reaction sequence 1.
Step 8: D-Erythrose 4-phosphate + Glycerone phosphate <=> Sedoheptulose 1,7-bisphosphate. Sedoheptulose 1,7-bisphosphate <=> Glycerone phosphate + D-Erythrose 4-phosphate (R01829, EC 4.1.2.13). Catalysed by fructose-bisphosphate aldolase, class I: ALDOB, ALDOC.
Step 9: From the product of step 7: D-Erythrose 4-phosphate + D-Fructose 6-phosphate <=> Sedoheptulose 7-phosphate + D-Glyceraldehyde 3-phosphate. Reaction R08575 (TALDO1), as in step 7 of reaction sequence 1.
Step 10: From the product of step 8: Sedoheptulose 1,7-bisphosphate <=> Sedoheptulose 7-phosphate. Reaction R01845. No gene is listed for this step.
Step 11: Sedoheptulose 7-phosphate + D-Glyceraldehyde 3-phosphate <=> D-Ribose 5-phosphate + D-Xylulose 5-phosphate. Reaction R01641 (TKT), as in step 6 of reaction sequence 1.
Step 12: D-Ribose 5-phosphate <=> D-Ribulose 5-phosphate. Reaction R01056 (RPIA), as in step 5 of reaction sequence 1.
Step 13: From the product of step 11: D-Xylulose 5-phosphate <=> D-Ribulose 5-phosphate. Reaction R01529 (RPE), as in step 4 of reaction sequence 1.
Step 14: D-Ribulose 5-phosphate <=> D-Ribulose 1,5-bisphosphate. Reaction R01523. No gene is listed for this step.

Further reactions:
- Acetyl-CoA <=> Malonyl-CoA. ATP + Acetyl-CoA + HCO3- <=> ADP + Orthophosphate + Malonyl-CoA (R00742, EC 6.4.1.2). Catalysed by acetyl-CoA carboxylase / biotin carboxylase 2: ACACB (100222747); acetyl-CoA carboxylase / biotin carboxylase 1: ACACA (100225257).
- 3-Hydroxypropionyl-CoA <=> Propenoyl-CoA. 3-Hydroxypropionyl-CoA <=> Propenoyl-CoA + H2O (R03045, EC 4.2.1.17). Catalysed by enoyl-CoA hydratase: ECHS1 (100219304); enoyl-CoA hydratase / 3-hydroxyacyl-CoA dehydrogenase / 3,2-trans-enoyl-CoA isomerase: EHHADH (100229171).
- Propanoyl-CoA <=> (S)-Methylmalonyl-CoA. ATP + Propanoyl-CoA + HCO3- <=> ADP + Orthophosphate + (S)-Methylmalonyl-CoA (R01859, EC 6.4.1.3). Catalysed by propionyl-CoA carboxylase alpha subunit: PCCA (100227594); propionyl-CoA carboxylase beta subunit: PCCB (100220499).
- (S)-Methylmalonyl-CoA <=> (R)-Methylmalonyl-CoA. (R)-Methylmalonyl-CoA <=> (S)-Methylmalonyl-CoA (R02765, EC 5.1.99.1). Catalysed by methylmalonyl-CoA/ethylmalonyl-CoA epimerase: MCEE (100228381).
- (R)-Methylmalonyl-CoA <=> Succinyl-CoA (R00833, EC 5.4.99.2). Catalysed by methylmalonyl-CoA mutase: MMUT (100230317).
- Succinate <=> Fumarate. Quinone + Succinate <=> Hydroquinone + Fumarate (R02164, EC 1.3.5.1). Catalysed by succinate dehydrogenase (ubiquinone) flavoprotein subunit: SDHA (100230079); succinate dehydrogenase (ubiquinone) iron-sulfur subunit: SDHB (100190642); succinate dehydrogenase (ubiquinone) cytochrome b560 subunit: SDHC (115498429); succinate dehydrogenase (ubiquinone) membrane anchor subunit: SDHD (100190674).
- Fumarate <=> (S)-Malate. (S)-Malate <=> Fumarate + H2O (R01082, EC 4.2.1.2). Catalysed by fumarate hydratase, class II: FH (100217618).
- Crotonoyl-CoA <=> (S)-3-Hydroxybutanoyl-CoA. (S)-3-Hydroxybutanoyl-CoA <=> Crotonoyl-CoA + H2O (R03026, EC 4.2.1.17). Catalysed by enoyl-CoA hydratase: ECHS1; enoyl-CoA hydratase / 3-hydroxyacyl-CoA dehydrogenase / 3,2-trans-enoyl-CoA isomerase: EHHADH.
- (S)-3-Hydroxybutanoyl-CoA <=> Acetoacetyl-CoA. (S)-3-Hydroxybutanoyl-CoA + NAD+ <=> Acetoacetyl-CoA + NADH + H+ (R01975, EC 1.1.1.35). Catalysed by 3-hydroxyacyl-CoA dehydrogenase: HADH (100231239); enoyl-CoA hydratase / 3-hydroxyacyl-CoA dehydrogenase / 3,2-trans-enoyl-CoA isomerase: EHHADH.
- Acetoacetyl-CoA <=> Acetyl-CoA. 2 Acetyl-CoA <=> CoA + Acetoacetyl-CoA (R00238, EC 2.3.1.9). Catalysed by acetyl-CoA C-acetyltransferase: ACAT1 (100221425), ACAT2 (100224772).
- Pyruvate <=> Oxaloacetate. ATP + Pyruvate + HCO3- <=> ADP + Orthophosphate + Oxaloacetate (R00344, EC 6.4.1.1). Catalysed by pyruvate carboxylase: PC (115491983).
- Oxaloacetate <=> (S)-Malate. (S)-Malate + NAD+ <=> Oxaloacetate + NADH + H+ (R00342, EC 1.1.1.37). Catalysed by malate dehydrogenase: MDH1 (100190381); malate dehydrogenase: MDH2 (100190484).
- 2-Oxoglutarate <=> Isocitrate. Isocitrate + NADP+ <=> 2-Oxoglutarate + CO2 + NADPH + H+ (R00267, EC 1.1.1.42). Catalysed by isocitrate dehydrogenase: IDH1 (100220748), IDH2 (115496732).
- Isocitrate <=> cis-Aconitate. Isocitrate <=> cis-Aconitate + H2O (R01900, EC 4.2.1.3). Catalysed by aconitate hydratase: ACO2 (100227287), ACO1 (100227513).
- cis-Aconitate <=> Citrate. Citrate <=> cis-Aconitate + H2O (R01325, EC 4.2.1.3). Catalysed by aconitate hydratase: ACO2, ACO1.
- Citrate <=> Acetyl-CoA. ATP + Citrate + CoA <=> ADP + Orthophosphate + Acetyl-CoA + Oxaloacetate (R00352, EC 2.3.3.8). Catalysed by ATP citrate (pro-S)-lyase: ACLY (100221719).
- (2S)-Ethylmalonyl-CoA <=> (2R)-Ethylmalonyl-CoA (R09979, EC 5.1.99.1). Catalysed by methylmalonyl-CoA/ethylmalonyl-CoA epimerase: MCEE.
- Oxaloacetate + Acetyl-CoA <=> Citrate. Citrate + CoA <=> Acetyl-CoA + H2O + Oxaloacetate (R00351, EC 2.3.3.1). Catalysed by citrate synthase: CS (115491494).
- Isocitrate <=> Oxalosuccinate. Isocitrate + NADP+ <=> Oxalosuccinate + NADPH + H+ (R01899, EC 1.1.1.42). Catalysed by isocitrate dehydrogenase: IDH1, IDH2.
- Oxalosuccinate <=> 2-Oxoglutarate. Oxalosuccinate <=> 2-Oxoglutarate + CO2 (R00268, EC 1.1.1.42). Catalysed by isocitrate dehydrogenase: IDH1, IDH2.
- 2-Oxoglutarate <=> L-Glutamate. L-Glutamate + NADP+ + H2O <=> 2-Oxoglutarate + Ammonia + NADPH + H+ (R00248, EC 1.4.1.3). Catalysed by glutamate dehydrogenase (NAD(P)+): GLUD1 (100222270).
- Glutaryl-CoA <=> Crotonoyl-CoA. Glutaryl-CoA + Electron-transferring flavoprotein <=> Crotonoyl-CoA + Reduced electron-transferring flavoprotein + CO2 (R02488, EC 1.3.8.6). Catalysed by glutaryl-CoA dehydrogenase: GCDH (115491759).
- L-2-Aminoadipate <=> 2-Oxoadipate. L-2-Aminoadipate + 2-Oxoglutarate <=> 2-Oxoadipate + L-Glutamate (R01939, EC 2.6.1.39). Catalysed by kynurenine/2-aminoadipate aminotransferase: AADAT (100228964).
- Glycine <=> L-Serine. 5,10-Methylenetetrahydrofolate + Glycine + H2O <=> Tetrahydrofolate + L-Serine (R00945, EC 2.1.2.1). Catalysed by glycine hydroxymethyltransferase: SHMT1 (100228021), SHMT2 (100228756).
- L-Serine <=> Hydroxypyruvate. L-Serine + Glyoxylate <=> Hydroxypyruvate + Glycine (R00588, EC 2.6.1.45). Catalysed by alanine-glyoxylate transaminase / serine-glyoxylate transaminase / serine-pyruvate transaminase: AGXT (100232024).
- Hydroxypyruvate <=> D-Glycerate. D-Glycerate + NAD+ <=> Hydroxypyruvate + NADH + H+ (R01388, EC 1.1.1.81). Catalysed by glyoxylate/hydroxypyruvate reductase: GRHPR (100229871).
- 2-Phospho-D-glycerate <=> Phosphoenolpyruvate. 2-Phospho-D-glycerate <=> Phosphoenolpyruvate + H2O (R00658, EC 4.2.1.11). Catalysed by enolase 1/2/3: ENO2 (100231650), ENO1 (100231891).
- 5-Carboxy-2-pentenoyl-CoA <=> (3S)-3-Hydroxyadipyl-CoA. 5-Carboxy-2-pentenoyl-CoA + H2O <=> (3S)-3-Hydroxyadipyl-CoA (R06942, EC 4.2.1.17). Catalysed by enoyl-CoA hydratase: ECHS1; enoyl-CoA hydratase / 3-hydroxyacyl-CoA dehydrogenase / 3,2-trans-enoyl-CoA isomerase: EHHADH.
- (3S)-3-Hydroxyadipyl-CoA <=> 3-Oxoadipyl-CoA. (3S)-3-Hydroxyadipyl-CoA + NAD+ <=> 3-Oxoadipyl-CoA + NADH + H+ (R06941, EC 1.1.1.35). Catalysed by 3-hydroxyacyl-CoA dehydrogenase: HADH; enoyl-CoA hydratase / 3-hydroxyacyl-CoA dehydrogenase / 3,2-trans-enoyl-CoA isomerase: EHHADH.
- Oxaloacetate <=> L-Aspartate. L-Aspartate + 2-Oxoglutarate <=> Oxaloacetate + L-Glutamate (R00355, EC 2.6.1.1). Catalysed by aspartate aminotransferase, cytoplasmic: GOT1 (100218937); aspartate aminotransferase, mitochondrial: GOT2 (105758742).
- Pyruvate <=> L-Alanine. L-Alanine + 2-Oxoglutarate <=> Pyruvate + L-Glutamate (R00258, EC 2.6.1.2). Catalysed by alanine transaminase: GPT2 (100225697).
- Acetate <=> Acetyl-CoA. ATP + Acetate + CoA <=> AMP + Diphosphate + Acetyl-CoA (R00235, EC 6.2.1.1). Catalysed by acetyl-CoA synthetase: ACSS2 (100224916), ACSS1 (100229569).
- Formate + Tetrahydrofolate <=> 10-Formyltetrahydrofolate. Tetrahydrofolate + Formate + ATP <=> ADP + Orthophosphate + 10-Formyltetrahydrofolate (R00943, EC 6.3.4.3). Catalysed by methylenetetrahydrofolate dehydrogenase (NADP+) / methenyltetrahydrofolate cyclohydrolase / formyltetrahydrofolate synthetase: MTHFD1 (100218066).
- 10-Formyltetrahydrofolate <=> 5,10-Methenyltetrahydrofolate. 5,10-Methenyltetrahydrofolate + H2O <=> 10-Formyltetrahydrofolate + H+ (R01655, EC 3.5.4.9). Catalysed by methylenetetrahydrofolate dehydrogenase (NADP+) / methenyltetrahydrofolate cyclohydrolase / formyltetrahydrofolate synthetase: MTHFD1.
- 5,10-Methenyltetrahydrofolate <=> 5,10-Methylenetetrahydrofolate. 5,10-Methylenetetrahydrofolate + NADP+ <=> 5,10-Methenyltetrahydrofolate + NADPH (R01220, EC 1.5.1.5). Catalysed by methylenetetrahydrofolate dehydrogenase (NADP+) / methenyltetrahydrofolate cyclohydrolase / formyltetrahydrofolate synthetase: MTHFD1.
- (2R)-3-Sulfolactate <=> 3-Sulfopyruvate. (2R)-3-Sulfolactate + NAD+ <=> 3-Sulfopyruvate + NADH + H+ (R07136, EC 1.1.1.37). Catalysed by malate dehydrogenase: MDH1; malate dehydrogenase: MDH2.
- 3-Oxopropanoate <=> Acetyl-CoA. 3-Oxopropanoate + CoA + NAD+ <=> Acetyl-CoA + CO2 + NADH + H+ (R00705, EC 1.2.1.18, 1.2.1.27). Catalysed by malonate-semialdehyde dehydrogenase (acetylating) / methylmalonate-semialdehyde dehydrogenase: ALDH6A1 (100226750).
- 3-Oxopropanoate <=> Acetyl-CoA. 3-Oxopropanoate + CoA + NADP+ <=> Acetyl-CoA + CO2 + NADPH + H+ (R00706, EC 1.2.1.18). Catalysed by malonate-semialdehyde dehydrogenase (acetylating) / methylmalonate-semialdehyde dehydrogenase: ALDH6A1.
- Glycerone <=> Glycerone phosphate. ATP + Glycerone <=> ADP + Glycerone phosphate (R01011, EC 2.7.1.29). Catalysed by triose/dihydroxyacetone kinase / FAD-AMP lyase (cyclizing): TKFC (100225815).
- D-Fructose 6-phosphate <=> D-Fructose 1,6-bisphosphate. ATP + D-Fructose 6-phosphate <=> ADP + D-Fructose 1,6-bisphosphate (R00756, EC 2.7.1.11). Catalysed by 6-phosphofructokinase 1: PFKL (100220560), PFKP (100229947), PFKM (101233004).
- (S)-Malate <=> Pyruvate + CO2. (S)-Malate + NADP+ <=> Pyruvate + CO2 + NADPH + H+ (R00216, EC 1.1.1.40). Catalysed by malate dehydrogenase (oxaloacetate-decarboxylating)(NADP+): ME1 (100219269), ME3 (100228758).
- Sulfate <=> Adenylyl sulfate. ATP + Sulfate <=> Diphosphate + Adenylyl sulfate (R00529, EC 2.7.7.4). Catalysed by 3'-phosphoadenosine 5'-phosphosulfate synthase: PAPSS1 (100221614), PAPSS2 (100230837).
- Adenylyl sulfate <=> 3'-Phosphoadenylyl sulfate. ATP + Adenylyl sulfate <=> ADP + 3'-Phosphoadenylyl sulfate (R00509, EC 2.7.1.25). Catalysed by 3'-phosphoadenosine 5'-phosphosulfate synthase: PAPSS1, PAPSS2.
- Acetaldehyde <=> Acetate. Acetaldehyde + NAD+ + H2O <=> Acetate + NADH + H+ (R00710, EC 1.2.1.3). Catalysed by aldehyde dehydrogenase (NAD+): ALDH2 (100217978); aldehyde dehydrogenase family 9 member A1: ALDH9A1 (100225645); aldehyde dehydrogenase family 7 member A1: ALDH7A1 (100223716).
- Acetaldehyde <=> Acetate. Acetaldehyde + NADP+ + H2O <=> Acetate + NADPH + H+ (R00711, EC 1.2.1.5). Catalysed by aldehyde dehydrogenase (NAD(P)+): 100232483.
- Ethylene oxide <=> Ethylene glycol. Ethylene oxide + H2O <=> Ethylene glycol (R05842, EC 3.3.2.10). Catalysed by soluble epoxide hydrolase / lipid-phosphate phosphatase: EPHX2 (115494601).
- Glycolate <=> Glyoxylate. Glycolate + NADP+ <=> Glyoxylate + NADPH + H+ (R00465, EC 1.1.1.79). Catalysed by glyoxylate/hydroxypyruvate reductase: GRHPR.
- Glycolate <=> Glyoxylate. Glycolate + Oxygen <=> Glyoxylate + Hydrogen peroxide (R00475, EC 1.1.3.15). Catalysed by (S)-2-hydroxy-acid oxidase: HAO2 (100227871), HAO1 (100231609).
- Succinate <=> Succinyl-CoA. ITP + Succinate + CoA <=> IDP + Orthophosphate + Succinyl-CoA (R00727, EC 6.2.1.4). Catalysed by succinyl-CoA synthetase alpha subunit: SUCLG1 (100224467); succinyl-CoA synthetase beta subunit: SUCLG2 (100225534), SUCLA2 (100227336).
- Fumarate + Acetoacetate <=> 4-Fumarylacetoacetate. Acetoacetate + Fumarate <=> 4-Fumarylacetoacetate + H2O (R01364, EC 3.7.1.2). Catalysed by fumarylacetoacetase: FAH (100225499).
- Pyruvate <=> Phosphoenolpyruvate. ATP + Pyruvate <=> ADP + Phosphoenolpyruvate (R00200, EC 2.7.1.40). Catalysed by pyruvate kinase: PKM (100218728).
- Pyruvate <=> Acetyl-CoA. Pyruvate + CoA + NAD+ <=> Acetyl-CoA + CO2 + NADH + H+ (R00209, EC 1.2.1.104). Catalysed by pyruvate dehydrogenase E1 component subunit alpha: PDHA1 (100225079); dihydrolipoyl dehydrogenase: DLD (100230199); pyruvate dehydrogenase E2 component (dihydrolipoyllysine-residue acetyltransferase): DLAT (100221470).
- Succinate semialdehyde <=> Succinate. Succinate semialdehyde + NAD+ + H2O <=> Succinate + NADH + H+ (R00713, EC 1.2.1.24). Catalysed by succinate-semialdehyde dehydrogenase: ALDH5A1 (100222151).
- Oxaloacetate <=> Phosphoenolpyruvate. GTP + Oxaloacetate <=> GDP + Phosphoenolpyruvate + CO2 (R00431, EC 4.1.1.32). Catalysed by phosphoenolpyruvate carboxykinase (GTP): PCK1 (100224850).
- Oxaloacetate <=> Phosphoenolpyruvate. ITP + Oxaloacetate <=> IDP + Phosphoenolpyruvate + CO2 (R00726, EC 4.1.1.32). Catalysed by phosphoenolpyruvate carboxykinase (GTP): PCK1.
- L-Glutamate <=> 2-Oxoglutarate. L-Glutamate + NAD+ + H2O <=> 2-Oxoglutarate + Ammonia + NADH + H+ (R00243, EC 1.4.1.3). Catalysed by glutamate dehydrogenase (NAD(P)+): GLUD1.
- 2-Oxoglutarate <=> Succinyl-CoA. 2-Oxoglutarate + CoA + NAD+ <=> Succinyl-CoA + CO2 + NADH + H+ (R08549, EC 1.2.1.105). Catalysed by 2-oxoglutarate dehydrogenase E1 component: OGDHL (100227041), OGDH (100229811); dihydrolipoyl dehydrogenase: DLD; 2-oxoglutarate dehydrogenase E2 component (dihydrolipoamide succinyltransferase): DLST (100226824).
- L-Glutamate <=> 4-Aminobutanoate. L-Glutamate <=> 4-Aminobutanoate + CO2 (R00261, EC 4.1.1.15). Catalysed by glutamate decarboxylase: GAD1 (778442), GAD2 (778447).
- 4-Aminobutanoate <=> Succinate semialdehyde. 4-Aminobutanoate + 2-Oxoglutarate <=> Succinate semialdehyde + L-Glutamate (R01648, EC 2.6.1.19). Catalysed by 4-aminobutyrate aminotransferase / (S)-3-amino-2-methylpropionate transaminase: ABAT (100224473).
- L-Glutamate <=> L-Glutamyl-tRNA(Glu). tRNA(Glu) + L-Glutamate + ATP <=> L-Glutamyl-tRNA(Glu) + Diphosphate + AMP (R05578, EC 6.1.1.17). Catalysed by glutamyl-tRNA synthetase: EARS2 (100230202); bifunctional glutamyl/prolyl-tRNA synthetase: EPRS1 (100218061).
- 5-Aminolevulinate <=> Porphobilinogen. 2 5-Aminolevulinate <=> Porphobilinogen + 2 H2O (R00036, EC 4.2.1.24). Catalysed by porphobilinogen synthase: ALAD (100218653).
- Porphobilinogen <=> Hydroxymethylbilane. 4 Porphobilinogen + H2O <=> Hydroxymethylbilane + 4 Ammonia (R00084, EC 2.5.1.61). Catalysed by hydroxymethylbilane synthase: HMBS (100231053).
- Hydroxymethylbilane <=> Uroporphyrinogen III. Hydroxymethylbilane <=> Uroporphyrinogen III + H2O (R03165, EC 4.2.1.75). Catalysed by uroporphyrinogen-III synthase: UROS (100222432).
- Isocitrate <=> 2-Oxoglutarate. Isocitrate + NAD+ <=> 2-Oxoglutarate + CO2 + NADH + H+ (R00709, EC 1.1.1.41). Catalysed by isocitrate dehydrogenase (NAD+): IDH3A (100190682), IDH3B (100224627).
- 3-Phospho-D-glycerate <=> 3-Phosphonooxypyruvate. 3-Phospho-D-glycerate + NAD+ <=> 3-Phosphonooxypyruvate + NADH + H+ (R01513, EC 1.1.1.95). Catalysed by D-3-phosphoglycerate dehydrogenase / 2-oxoglutarate reductase: PHGDH (115496299).
- D-Ribose 5-phosphate <=> 5-Phospho-alpha-D-ribose 1-diphosphate. ATP + D-Ribose 5-phosphate <=> AMP + 5-Phospho-alpha-D-ribose 1-diphosphate (R01049, EC 2.7.6.1). Catalysed by ribose-phosphate pyrophosphokinase: PRPS1 (100228162), PRPS2 (100228882).
- L-Pipecolate <=> (S)-2,3,4,5-Tetrahydropyridine-2-carboxylate. L-Pipecolate + Oxygen <=> (S)-2,3,4,5-Tetrahydropyridine-2-carboxylate + Hydrogen peroxide (R02204, EC 1.5.3.7). Catalysed by sarcosine oxidase / L-pipecolate oxidase: PIPOX (101233715).
- L-2-Aminoadipate 6-semialdehyde <=> L-2-Aminoadipate. L-2-Aminoadipate 6-semialdehyde + NAD+ + H2O <=> L-2-Aminoadipate + NADH + H+ (R03102, EC 1.2.1.31). Catalysed by aldehyde dehydrogenase family 7 member A1: ALDH7A1.
- L-2-Aminoadipate 6-semialdehyde <=> L-2-Aminoadipate. L-2-Aminoadipate 6-semialdehyde + NADP+ + H2O <=> L-2-Aminoadipate + NADPH + H+ (R03103, EC 1.2.1.31). Catalysed by aldehyde dehydrogenase family 7 member A1: ALDH7A1.
- Hydrogen sulfide + O-Acetyl-L-serine <=> Acetate + L-Cysteine. O-Acetyl-L-serine + Hydrogen sulfide <=> L-Cysteine + Acetate (R00897, EC 2.5.1.47). Catalysed by cysteine synthase: 116808955.
- L-Serine <=> 5,10-Methylenetetrahydromethanopterin. L-Serine + 5,6,7,8-Tetrahydromethanopterin <=> 5,10-Methylenetetrahydromethanopterin + Glycine + H2O (R09099, EC 2.1.2.1). Catalysed by glycine hydroxymethyltransferase: SHMT1, SHMT2.
- 2-Phospho-D-glycerate <=> 3-Phospho-D-glycerate (R01518, EC 5.4.2.11). Catalysed by 2,3-bisphosphoglycerate-dependent phosphoglycerate mutase: PGAM1 (101233932); bisphosphoglycerate/phosphoglycerate mutase: BPGM (100221163).
- alpha-D-Glucose 6-phosphate <=> beta-D-Fructose 6-phosphate (R02740, EC 5.3.1.9). Catalysed by glucose-6-phosphate isomerase: GPI.
- Homogentisate <=> 4-Maleylacetoacetate. Homogentisate + Oxygen <=> 4-Maleylacetoacetate (R02519, EC 1.13.11.5). Catalysed by homogentisate 1,2-dioxygenase: HGD (100228443).
- 4-Maleylacetoacetate <=> 4-Fumarylacetoacetate (R03181, EC 5.2.1.2). Catalysed by maleylacetoacetate isomerase: GSTZ1 (100229661).
- 3-Fumarylpyruvate <=> Fumarate + Pyruvate. 3-Fumarylpyruvate + H2O <=> Fumarate + Pyruvate (R01085, EC 3.7.1.5). Catalysed by acylpyruvate hydrolase: FAHD1 (100228951).
- Gentisate aldehyde <=> 2,5-Dihydroxybenzoate. 2,5-Dihydroxybenzoate + Hydrogen peroxide <=> Gentisate aldehyde + Oxygen + H2O (R02657, EC 1.2.3.1). Catalysed by aldehyde oxidase: AOX1 (100217503).
- S-(Hydroxymethyl)glutathione <=> S-Formylglutathione. S-(Hydroxymethyl)glutathione + NAD+ <=> S-Formylglutathione + NADH + H+ (R06983, EC 1.1.1.284). Catalysed by S-(hydroxymethyl)glutathione dehydrogenase / alcohol dehydrogenase: 100190137.
- S-Formylglutathione <=> Formate. S-Formylglutathione + H2O <=> Formate + Glutathione (R00527, EC 3.1.2.12). Catalysed by S-formylglutathione hydrolase: ESD (100224460).
- 5-Methyltetrahydrofolate <=> 5,10-Methylenetetrahydrofolate. 5-Methyltetrahydrofolate + NADP+ <=> 5,10-Methylenetetrahydrofolate + NADPH + H+ (R01224, EC 1.5.1.53). Catalysed by methylenetetrahydrofolate reductase (NADPH): MTHFR (100220660).
- D-Gluconic acid <=> 6-Phospho-D-gluconate. ATP + D-Gluconic acid <=> ADP + 6-Phospho-D-gluconate (R01737, EC 2.7.1.12). Catalysed by gluconokinase: IDNK (100224913).
- Xanthine <=> Urate. Xanthine + NAD+ + H2O <=> Urate + NADH + H+ (R02103, EC 1.17.1.4). Catalysed by xanthine dehydrogenase/oxidase: XDH (100222890).
- Urate <=> 5-Hydroxyisourate. Urate + Oxygen + H2O <=> 5-Hydroxyisourate + Hydrogen peroxide (R02106, EC 1.7.3.3). Catalysed by urate oxidase: 100189932.
- 5-Hydroxyisourate <=> 5-Hydroxy-2-oxo-4-ureido-2,5-dihydro-1H-imidazole-5-carboxylate. 5-Hydroxyisourate + H2O <=> 5-Hydroxy-2-oxo-4-ureido-2,5-dihydro-1H-imidazole-5-carboxylate (R06601, EC 3.5.2.17). Catalysed by 5-hydroxyisourate hydrolase: 115496849.
- Ammonia <=> L-Glutamine. ATP + L-Glutamate + Ammonia <=> ADP + Orthophosphate + L-Glutamine (R00253, EC 6.3.1.2). Catalysed by glutamine synthetase: GLUL (100229445), 115490557.
- 1,3,7-Trimethyluric acid <=> 3,6,8-Trimethylallantoin. 1,3,7-Trimethyluric acid + Oxygen + 2 H2O <=> 3,6,8-Trimethylallantoin + CO2 + Hydrogen peroxide (R07981, EC 1.7.3.3). Catalysed by urate oxidase: 100189932.
- 3'-Phosphoadenylyl sulfate <=> Adenylyl sulfate. 3'-Phosphoadenylyl sulfate + H2O <=> Adenylyl sulfate + Orthophosphate (R00508, EC 3.1.3.7). Catalysed by 3'(2'), 5'-bisphosphate nucleotidase: BPNT1 (100219448); Golgi-resident PAP phosphatase: BPNT2 (100223091).
- Sulfite <=> Sulfate. Sulfite + Oxygen + H2O <=> Sulfate + Hydrogen peroxide (R00533, EC 1.8.3.1). Catalysed by sulfite oxidase: SUOX (115491391).
- Hydrogen sulfide <=> S-Sulfanylglutathione. Hydrogen sulfide + Glutathione + Quinone <=> S-Sulfanylglutathione + Hydroquinone (R11929, EC 1.8.5.8). Catalysed by eukaryotic sulfide quinone oxidoreductase: SQOR (100220597).
- S-Sulfanylglutathione <=> Sulfite. S-Sulfanylglutathione + Oxygen + H2O <=> Glutathione + Sulfite (R08678, EC 1.13.11.18). Catalysed by sulfur dioxygenase: ETHE1 (115492925).
- Methanethiol <=> Hydrogen sulfide. Methanethiol + Oxygen + H2O <=> Hydrogen sulfide + Formaldehyde + Hydrogen peroxide (R01851, EC 1.8.3.4). Catalysed by methanethiol oxidase: SELENBP1 (100221156).
- Thiosulfate <=> Sulfite. Thiosulfate + Cyanide ion <=> Sulfite + Thiocyanate (R01931, EC 2.8.1.1). Catalysed by thiosulfate/3-mercaptopyruvate sulfurtransferase: MPST (100224402), 116806607.
- Carbamoyl phosphate <=> Ammonia + CO2. 2 ATP + Ammonia + CO2 + H2O <=> 2 ADP + Orthophosphate + Carbamoyl phosphate (R00149, EC 6.3.4.16). Catalysed by carbamoyl-phosphate synthase (ammonia): CPS1 (100221389).
- D-Glucose 1-phosphate <=> UDP-glucose. UTP + D-Glucose 1-phosphate <=> Diphosphate + UDP-glucose (R00289, EC 2.7.7.9). Catalysed by UTP--glucose-1-phosphate uridylyltransferase: UGP2 (100217557).
- UDP-glucose <=> UDP-glucuronate. UDP-glucose + H2O + 2 NAD+ <=> UDP-glucuronate + 2 NADH + 2 H+ (R00286, EC 1.1.1.22). Catalysed by UDPglucose 6-dehydrogenase: UGDH (100217939).
- O-Phospho-L-serine <=> L-Serine. O-Phospho-L-serine + H2O <=> L-Serine + Orthophosphate (R00582, EC 3.1.3.3). Catalysed by phosphoserine phosphatase: PSPH (100225069).
- Ethanol <=> Acetaldehyde. Ethanol + NADP+ <=> Acetaldehyde + NADPH + H+ (R00746, EC 1.1.1.2). Catalysed by alcohol dehydrogenase (NADP+): AKR1A1 (100220342).
- Ethanol <=> Acetaldehyde. Ethanol + NAD+ <=> Acetaldehyde + NADH + H+ (R00754, EC 1.1.1.1). Catalysed by S-(hydroxymethyl)glutathione dehydrogenase / alcohol dehydrogenase: 100190137.
- D-Fructose <=> D-Fructose 1-phosphate. ATP + D-Fructose <=> ADP + D-Fructose 1-phosphate (R00866, EC 2.7.1.3). Catalysed by ketohexokinase: KHK (115493320).
- D-Fructose 1-phosphate <=> Glycerone phosphate. D-Fructose 1-phosphate <=> Glycerone phosphate + D-Glyceraldehyde (R02568, EC 4.1.2.13). Catalysed by fructose-bisphosphate aldolase, class I: ALDOB, ALDOC.
- alpha-D-Glucose <=> beta-D-Glucose (R01602, EC 5.1.3.3). Catalysed by aldose 1-epimerase: GALM (100231913).
- D-Glucono-1,5-lactone <=> D-Gluconic acid. D-Glucono-1,5-lactone + H2O <=> D-Gluconic acid (R01519, EC 3.1.1.17). Catalysed by gluconolactonase: 100230413, RGN (100230441).
- beta-D-Glucose <=> beta-D-Glucose 6-phosphate. ATP + beta-D-Glucose <=> ADP + beta-D-Glucose 6-phosphate (R01600, EC 2.7.1.1, 2.7.1.2). Catalysed by hexokinase: HK3 (100220365), HK1 (100226456), 100232212, 101233732; glucokinase: GCK (100222236).
- beta-D-Glucose <=> beta-D-Glucose 6-phosphate. beta-D-Glucose + ADP <=> beta-D-Glucose 6-phosphate + AMP (R09086, EC 2.7.1.147). Catalysed by ADP-dependent glucokinase: ADPGK (100230242).
- alpha-D-Glucose <=> alpha-D-Glucose 6-phosphate. ATP + alpha-D-Glucose <=> ADP + alpha-D-Glucose 6-phosphate (R01786, EC 2.7.1.1, 2.7.1.2). Catalysed by hexokinase: HK3, HK1, 100232212, 101233732; glucokinase: GCK.
- alpha-D-Glucose <=> alpha-D-Glucose 6-phosphate. alpha-D-Glucose + ADP <=> alpha-D-Glucose 6-phosphate + AMP (R09085, EC 2.7.1.147). Catalysed by ADP-dependent glucokinase: ADPGK.
- D-Glucose 1-phosphate <=> alpha-D-Glucose 6-phosphate (R00959, EC 5.4.2.2). Catalysed by phosphoglucomutase: PGM1 (100222163); phosphoglucomutase / phosphopentomutase: PGM2 (100221811).
- Butanoyl-CoA <=> Crotonoyl-CoA. Butanoyl-CoA + FAD <=> FADH2 + Crotonoyl-CoA (R01175, EC 1.3.8.1). Catalysed by butyryl-CoA dehydrogenase: ACADS (100232428).
- Benzoyl phosphate <=> Benzoate. Benzoyl phosphate + H2O <=> Benzoate + Orthophosphate (R01421, EC 3.6.1.7). Catalysed by acylphosphatase: ACYP2 (100224805), ACYP1 (100228708).
- Pyridoxal <=> 4-Pyridoxate. Pyridoxal + Oxygen + H2O <=> 4-Pyridoxate + Hydrogen peroxide (R01709, EC 1.2.3.1). Catalysed by aldehyde oxidase: AOX1.
- Pyridoxamine <=> Pyridoxal. Pyridoxamine + H2O + Oxygen <=> Pyridoxal + Ammonia + Hydrogen peroxide (R01710, EC 1.4.3.5). Catalysed by pyridoxamine 5'-phosphate oxidase: PNPO (115490711).
- Pyridoxine <=> Pyridoxal. Pyridoxine + Oxygen <=> Pyridoxal + Hydrogen peroxide (R01711, EC 1.4.3.5). Catalysed by pyridoxamine 5'-phosphate oxidase: PNPO.
- L-Threonine <=> Glycine. L-Threonine <=> Glycine + Acetaldehyde (R00751, EC 4.1.2.48). Catalysed by threonine aldolase: 115497647.
- (S)-Lactate <=> Pyruvate. (S)-Lactate + NAD+ <=> Pyruvate + NADH + H+ (R00703, EC 1.1.1.27). Catalysed by L-lactate dehydrogenase: LDHB (100190454), LDHA (100223914).
- epsilon-Caprolactone <=> 6-Hydroxyhexanoic acid. epsilon-Caprolactone + H2O <=> 6-Hydroxyhexanoic acid (R03751, EC 3.1.1.17). Catalysed by gluconolactonase: 100230413, RGN.
- 6-Hydroxyhexanoic acid <=> Adipate semialdehyde. 6-Hydroxyhexanoic acid + NADP+ <=> Adipate semialdehyde + NADPH + H+ (R05231, EC 1.1.1.2). Catalysed by alcohol dehydrogenase (NADP+): AKR1A1.
- 3-Hydroxy-3-(4-methylpent-3-en-1-yl)glutaryl-CoA <=> 7-Methyl-3-oxo-6-octenoyl-CoA. 3-Hydroxy-3-(4-methylpent-3-en-1-yl)glutaryl-CoA <=> 7-Methyl-3-oxo-6-octenoyl-CoA + Acetate (R08090, EC 4.1.3.4). Catalysed by hydroxymethylglutaryl-CoA lyase: HMGCL (100217934), HMGCLL1 (100220225).
- 3-Hydroxy-5-methylhex-4-enoyl-CoA <=> 5-Methyl-3-oxo-4-hexenoyl-CoA. 3-Hydroxy-5-methylhex-4-enoyl-CoA + NAD+ <=> 5-Methyl-3-oxo-4-hexenoyl-CoA + NADH + H+ (R08094, EC 1.1.1.35). Catalysed by 3-hydroxyacyl-CoA dehydrogenase: HADH.
- O-Phospho-L-serine <=> 3-Phosphonooxypyruvate. O-Phospho-L-serine + 2-Oxoglutarate <=> 3-Phosphonooxypyruvate + L-Glutamate (R04173, EC 2.6.1.52). Catalysed by phosphoserine aminotransferase: PSAT1 (100217791).
- Protoanemonin <=> cis-Acetylacrylate. Protoanemonin + H2O <=> cis-Acetylacrylate (R05510, EC 3.1.1.45). Catalysed by carboxymethylenebutenolidase: 100219014, CMBL (100229490).
- cis-4-Carboxymethylenebut-2-en-4-olide <=> 2-Maleylacetate. cis-4-Carboxymethylenebut-2-en-4-olide + H2O <=> 2-Maleylacetate (R03893, EC 3.1.1.45). Catalysed by carboxymethylenebutenolidase: 100219014, CMBL.
- Chloroacetaldehyde <=> Chloroacetic acid. Chloroacetaldehyde + NAD+ + H2O <=> Chloroacetic acid + NADH + H+ (R05286, EC 1.2.1.3). Catalysed by aldehyde dehydrogenase (NAD+): ALDH2.
- trans-3-Chloro-2-propene-1-ol <=> trans-3-Chloroallyl aldehyde. trans-3-Chloro-2-propene-1-ol + NAD+ <=> trans-3-Chloroallyl aldehyde + NADH + H+ (R05233, EC 1.1.1.1). Catalysed by S-(hydroxymethyl)glutathione dehydrogenase / alcohol dehydrogenase: 100190137.
- trans-3-Chloroallyl aldehyde <=> trans-3-Chloroacrylic acid. trans-3-Chloroallyl aldehyde + H2O <=> trans-3-Chloroacrylic acid + 2 H+ (R05237, EC 1.2.1.3). Catalysed by aldehyde dehydrogenase (NAD+): ALDH2.
- cis-3-Chloro-2-propene-1-ol <=> cis-3-Chloroallyl aldehyde. cis-3-Chloro-2-propene-1-ol + NAD+ <=> cis-3-Chloroallyl aldehyde + NADH + H+ (R05234, EC 1.1.1.1). Catalysed by S-(hydroxymethyl)glutathione dehydrogenase / alcohol dehydrogenase: 100190137.
- cis-3-Chloroallyl aldehyde <=> cis-3-Chloroacrylic acid. cis-3-Chloroallyl aldehyde + H2O <=> cis-3-Chloroacrylic acid + 2 H+ (R05238, EC 1.2.1.3). Catalysed by aldehyde dehydrogenase (NAD+): ALDH2.
- Phenylacetaldehyde <=> Phenylacetic acid. Phenylacetaldehyde + NAD+ + H2O <=> Phenylacetic acid + NADH + H+ (R02536, EC 1.2.1.5). Catalysed by aldehyde dehydrogenase (NAD(P)+): 100232483.
- Phenylacetaldehyde <=> Phenylacetic acid. Phenylacetaldehyde + NADP+ + H2O <=> Phenylacetic acid + NADPH + H+ (R02537, EC 1.2.1.5). Catalysed by aldehyde dehydrogenase (NAD(P)+): 100232483.
- cis-2-Chloro-4-carboxymethylenebut-2-en-1,4-olide <=> 2-Chloromaleylacetate. cis-2-Chloro-4-carboxymethylenebut-2-en-1,4-olide + H2O <=> 2-Chloromaleylacetate (R05511, EC 3.1.1.45). Catalysed by carboxymethylenebutenolidase: 100219014, CMBL.
- trans-4-Carboxymethylenebut-2-en-4-olide <=> 2-Maleylacetate. trans-4-Carboxymethylenebut-2-en-4-olide + H2O <=> 2-Maleylacetate (R06838, EC 3.1.1.45). Catalysed by carboxymethylenebutenolidase: 100219014, CMBL.
- 2,5-Dichloro-carboxymethylenebut-2-en-4-olide <=> 2,5-Dichloro-4-oxohex-2-enedioate. 2,5-Dichloro-carboxymethylenebut-2-en-4-olide + H2O <=> 2,5-Dichloro-4-oxohex-2-enedioate (R06835, EC 3.1.1.45). Catalysed by carboxymethylenebutenolidase: 100219014, CMBL.
- 1-Hydroxymethylnaphthalene <=> 1-Naphthaldehyde. 1-Hydroxymethylnaphthalene + NAD+ <=> 1-Naphthaldehyde + NADH + H+ (R06917, EC 1.1.1.1). Catalysed by S-(hydroxymethyl)glutathione dehydrogenase / alcohol dehydrogenase: 100190137.
- (2-Naphthyl)methanol <=> 2-Naphthaldehyde. (2-Naphthyl)methanol + NAD+ <=> 2-Naphthaldehyde + NADH + H+ (R06927, EC 1.1.1.1). Catalysed by S-(hydroxymethyl)glutathione dehydrogenase / alcohol dehydrogenase: 100190137.
- 2,4-Diamino-6-nitrotoluene <=> 4-Acetamido-2-amino-6-nitrotoluene. 2,4-Diamino-6-nitrotoluene + Acetyl-CoA <=> 4-Acetamido-2-amino-6-nitrotoluene + CoA (R08036, EC 2.3.1.5). Catalysed by arylamine N-acetyltransferase: NAT1 (115490547).
- Citronellyl-CoA <=> Geranoyl-CoA. Citronellyl-CoA + Acceptor <=> Geranoyl-CoA + Reduced acceptor (R08089, EC 1.3.99.-). Catalysed by citronellyl-CoA dehydrogenase: 100221885.
- 5-Fluoromuconolactone <=> 2-Maleylacetate. 5-Fluoromuconolactone + H2O <=> 2-Maleylacetate + Hydrofluoric acid (R08120, EC 3.1.1.45). Catalysed by carboxymethylenebutenolidase: 100219014, CMBL.
- 4-Fluoromuconolactone <=> 2-Maleylacetate. 4-Fluoromuconolactone + H2O <=> 2-Maleylacetate + Hydrofluoric acid (R08121, EC 3.1.1.45). Catalysed by carboxymethylenebutenolidase: 100219014, CMBL.
- 2,3,5-Trichlorodienelactone <=> 2,3,5-Trichloromaleylacetate. 2,3,5-Trichlorodienelactone + H2O <=> 2,3,5-Trichloromaleylacetate (R09136, EC 3.1.1.45). Catalysed by carboxymethylenebutenolidase: 100219014, CMBL.
- 3-Chloro-2-methyldienelactone <=> 3-Chloro-2-methylmaleylacetate. 3-Chloro-2-methyldienelactone + H2O <=> 3-Chloro-2-methylmaleylacetate (R09220, EC 3.1.1.45). Catalysed by carboxymethylenebutenolidase: 100219014, CMBL.
- 2-Chloro-5-methyl-cis-dienelactone <=> 2-Chloro-5-methylmaleylacetate. 2-Chloro-5-methyl-cis-dienelactone + H2O <=> 2-Chloro-5-methylmaleylacetate (R09222, EC 3.1.1.45). Catalysed by carboxymethylenebutenolidase: 100219014, CMBL.

Other genes on the map:
- AMACR (100217501): alpha-methylacyl-CoA racemase [K01796; EC 5.1.99.4]
- PDHX (100220979): dihydrolipoamide dehydrogenase-binding protein of pyruvate dehydrogenase complex [K13997]

The pathway described above: Microbial metabolism in diverse environments - Taeniopygia guttata (zebra finch)
KEGG pathway tgu01120
Class: Pathway map

Modules complete in this genome:
- Pentose phosphate pathway (Pentose phosphate cycle) (M00004)
- Pentose phosphate pathway, oxidative phase, glucose-6P => ribulose-5P (M00006)
- Pentose phosphate pathway, non-oxidative phase, fructose-6P => ribose-5P (M00007)
